Phenylalanine metabolism in Saccharomyces cerevisiae S288C
Subsystem of tarmod3 (hongzhonglu/AlphaGEM), a genome-scale metabolic model of Saccharomyces cerevisiae S288C. It holds 8 reactions and 13 genes.

- H+ + NADH + phenylacetaldehyde => 2-phenylethanol + NAD in the mitochondrion. aldehyde dehydrogenase (2-phenylethanol, NAD) (EC 1.1.1.1), encoded by Q09669 or Q9P6I8 or P00332 or Q9P6I8 or P78870. PMID 12499363.
- H+ + keto-phenylpyruvate => CO2 + phenylacetaldehyde in the cytosol. phenylpyruvate decarboxylase (EC 4.1.1.43), encoded by Q9P7P6 or Q92345. PMID 12902239. MetaNetX ID curated (PR #220)
- H+ + NADH + phenylacetaldehyde => 2-phenylethanol + NAD in the cytosol. aldehyde dehydrogenase (2-phenylethanol, NAD) (EC 1.1.1.-, 1.1.1.1, 1.1.1.284), encoded by Q9P6I8 or O74540 or P78870 or P00332 or Q9P6I8 or P78870. PMID 12702265.
- H+ + NADPH + phenylacetaldehyde => 2-phenylethanol + NADP(+) in the cytosol. aldehyde dehydrogenase (2-phenylethanol, NADP) (EC 1.1.1.2), encoded by Q9P6I8 or P78870. PMID 11742541, 12423374.
- H2O + NAD + phenylacetaldehyde => 2 H+ + NADH + phenylacetic acid in the cytosol. aldehyde dehydrogenase (phenylacetaldehyde, NAD) (EC 1.2.1.3), encoded by O59808 or Q9URW9. PMID 8801420.
- H2O + 2-Phenylacetamide <=> ammonium + phenylacetic acid in the cytosol. 2-phenylacetamide amidohydrolase (EC 3.5.1.4), encoded by Q8TFF9 or O59805. added after new annotation (PR #142)
- H+ + phenylacetic acid => 4-hydroxyphenyl acetate in the cytosol. R06790, no gene assigned. metabolites observed in metabolomics data (PR #156) | MetaNetX ID curated (PR #220)
- acetyl-CoA + [protein]-L-lysine <=> CoA + H+ + [protein]-N(6)-acetyl-L-lysine in the cytosol. D-amino-acid N-acetyltransferase HPA3 (DNT) (EC 2.3.1.36) (EC 2.3.1.48) (Histone and other protein acetyltransferase 3), encoded by Q10081 or P79081. added after new annotation (PR #142)

Genes: Q9P6I8, O74540, P78870, P00332, Q09669, O59808, Q9URW9, Q9P7P6, Q92345, Q8TFF9, O59805, Q10081, P79081